One subsystem of 380_genome (pavan-kumar-s/community_modelling), a genome-scale metabolic model of an organism or community that the file does not name: 21 reactions and 8 genes.

1. ATP:acetate phosphotransferase, EC 2.7.2.1
   ATP + Acetate <-> ADP + Acetylphosphate  (cytosol)
   Genes: NODE_7_120730_121917

2. acetyl-CoA:phosphate acetyltransferase, EC 2.3.1.8
   Phosphate + Acetyl-CoA <-> CoA + Acetylphosphate  (cytosol)
   Genes: NODE_7_119518_120504

3. Ethanol:NAD+ oxidoreductase, EC 1.1.1.1
   NAD + Ethanol <-> H+ + NADH + Acetaldehyde  (cytosol)
   Genes: NODE_16_11568_10426 or NODE_3_194775_195821 or NODE_5_193755_192700 or NODE_6_270223_272793

4. acetaldehyde:NAD+ oxidoreductase (CoA-acetylating), EC 1.2.1.10
   NAD + CoA + Acetaldehyde <-> H+ + NADH + Acetyl-CoA  (cytosol)
   Genes: NODE_12_46181_47563

5. Glycerol:NAD+ oxidoreductase, EC 1.1.1.21, 1.1.1.139
   NAD + Glycerol <-> H+ + NADH + D-Glyceraldehyde  (cytosol)
   Genes: NODE_16_11568_10426 or NODE_21_24611_25450 or NODE_3_194775_195821 or NODE_5_193755_192700 or NODE_6_270223_272793

6. butanal:NAD+ oxidoreductase (CoA-acylating), EC 1.2.1.57
   NAD + CoA + Butanal <-> H+ + NADH + Butyryl-CoA  (cytosol)
   Genes: NODE_12_46181_47563 or NODE_6_270223_272793

7. Retinol:NAD+ oxidoreductase, EC 1.1.1.1
   NAD + Retinol <-> H+ + NADH + Retinal  (cytosol)
   Genes: NODE_16_11568_10426 or NODE_3_194775_195821 or NODE_5_193755_192700 or NODE_6_270223_272793

8. Propane-1,3-diol:NAD+ 1-oxidoreductase, EC 1.1.1.1
   H+ + NADH + Propanal <-> NAD + Optal  (cytosol)
   Genes: NODE_16_11568_10426 or NODE_3_194775_195821 or NODE_5_193755_192700 or NODE_6_270223_272793

9. Phenylethylalcohol:NAD+ oxidoreductase, EC 1.1.1.1
   NAD + 2-phenylethanol <-> H+ + NADH + alpha-Tolualdehyde  (cytosol)
   Genes: NODE_16_11568_10426 or NODE_3_194775_195821 or NODE_5_193755_192700 or NODE_6_270223_272793

10. 4-Hydroxyphenylethanol:NAD+ oxidoreductase, EC 1.1.1.1
   NAD + Tyrosol <-> H+ + NADH + 4-Hydroxyphenylacetaldehyde  (cytosol)
   Genes: NODE_16_11568_10426 or NODE_3_194775_195821 or NODE_5_193755_192700 or NODE_6_270223_272793

11. rxn03282, EC 1.1.1.1
   NAD + 5beta-Cholestane-3alpha,7alpha,26-triol <-> H+ + NADH + 3alpha,7alpha-Dihydroxy-5beta-cholestan-26-al  (cytosol)
   Genes: NODE_16_11568_10426 or NODE_3_194775_195821 or NODE_5_193755_192700 or NODE_6_270223_272793

12. 3,4-Dihydroxyphenylethyleneglycol:NAD+ oxidoreductase, EC 1.1.1.1
   NAD + 3,4-Dihydroxyphenylethyleneglycol <-> H+ + NADH + 3,4-Dihydroxymandelaldehyde  (cytosol)
   Genes: NODE_16_11568_10426 or NODE_3_194775_195821 or NODE_5_193755_192700 or NODE_6_270223_272793

13. 3-Methylbutanol:NAD(P) oxidoreductase, EC 1.1.1.1
   NAD + Isoamyl alcohol <-> H+ + NADH + 3-Methylbutanal  (cytosol)
   Genes: NODE_16_11568_10426 or NODE_3_194775_195821 or NODE_5_193755_192700 or NODE_6_270223_272793

14. 1-hydroxymethylnaphthalene:NAD+ oxidoreductase, EC 1.1.1.1
   NAD + 1-Naphthalenemethanol <-> H+ + NADH + 1-Naphthaldehyde  (cytosol)
   Genes: NODE_16_11568_10426 or NODE_3_194775_195821 or NODE_5_193755_192700 or NODE_6_270223_272793

15. (2-naphthyl)methanol:NAD+ oxidoreductase, EC 1.1.1.1
   NAD + (2-Naphthyl)methanol <-> H+ + NADH + 2-Naphthaldehyde  (cytosol)
   Genes: NODE_16_11568_10426 or NODE_3_194775_195821 or NODE_5_193755_192700 or NODE_6_270223_272793

16. Trichloroethanol:NAD+ oxidoreductase, EC 1.1.1.1
   H+ + NADH + Chloral hydrate -> H2O + NAD + Trichloroethanol  (cytosol)
   Genes: NODE_16_11568_10426 or NODE_3_194775_195821 or NODE_5_193755_192700 or NODE_6_270223_272793

17. alcophosphamide:NAD+ oxidoreductase, EC 1.1.1.1
   H+ + NADH + Aldophosphamide <-> NAD + Alcophosphamide  (cytosol)
   Genes: NODE_16_11568_10426 or NODE_3_194775_195821 or NODE_5_193755_192700 or NODE_6_270223_272793

18. 2-phenyl-1,3-propanediol monocarbamate:NAD+ oxidoreductase, EC 1.1.1.1
   NAD + 2-Phenyl-1,3-propanediol monocarbamate <-> H+ + NADH + 3-Carbamoyl-2-phenylpropionaldehyde  (cytosol)
   Genes: NODE_16_11568_10426 or NODE_3_194775_195821 or NODE_5_193755_192700 or NODE_6_270223_272793

19. 4-hydroxy-5-phenyltetrahydro-1,3-oxazin-2-one:NAD+ oxidoreductase, EC 1.1.1.1
   NAD + 4-Hydroxy-5-phenyltetrahydro-1,3-oxazin-2-one <-> H+ + NADH + 5-Phenyl-1,3-oxazinane-2,4-dione  (cytosol)
   Genes: NODE_16_11568_10426 or NODE_3_194775_195821 or NODE_5_193755_192700 or NODE_6_270223_272793

20. trans-3-Chloro-2-propene-1-ol:NAD+ oxidoreductase, EC 1.1.1.1
   NAD + trans-3-Chloro-2-propene-1-ol <-> H+ + NADH + 3-Chloroallyl aldehyde  (cytosol)
   Genes: NODE_16_11568_10426 or NODE_3_194775_195821 or NODE_5_193755_192700 or NODE_6_270223_272793

21. cis-3-Chloro-2-propene-1-ol:NAD+ oxidoreductase, EC 1.1.1.1
   NAD + cis-3-Chloro-2-propene-1-ol <-> H+ + NADH + cis-3-Chloroallyl aldehyde  (cytosol)
   Genes: NODE_16_11568_10426 or NODE_3_194775_195821 or NODE_5_193755_192700 or NODE_6_270223_272793

Subsystem: acetylene degradation